lane122s000519_bin.2.s (franciscozorrilla/soil_auxo): Pentose phosphate pathway
Organism: an organism or community that the file does not name
10 reactions and 9 genes.
The model file names no subsystems; reactions are grouped by the subsystem or pathway that their identifiers have in BiGG, VMH, KEGG or MetaCyc, so a group may be only a fragment of its pathway.

1. 2-dehydro-3-deoxy-phosphogluconate aldolase, EC 4.1.2.14, 4.1.2.55
   2-Dehydro-3-deoxy-D-gluconate 6-phosphate -> Glyceraldehyde 3-phosphate + Pyruvate  (cytosol)
   Genes: NODE_1_length_853921_cov_84_003566_475

2. Transaldolase, EC 2.2.1.2
   Glyceraldehyde 3-phosphate + Sedoheptulose 7-phosphate <-> D-Erythrose 4-phosphate + D-Fructose 6-phosphate  (cytosol)
   Genes: NODE_1_length_853921_cov_84_003566_584

3. Transketolase, EC 2.2.1.1
   D-Erythrose 4-phosphate + D-Xylulose 5-phosphate <-> D-Fructose 6-phosphate + Glyceraldehyde 3-phosphate  (cytosol)
   Genes: NODE_10_length_88147_cov_54_209856_34

4. Transketolase, EC 2.2.1.1
   Alpha-D-Ribose 5-phosphate + D-Xylulose 5-phosphate <-> Glyceraldehyde 3-phosphate + Sedoheptulose 7-phosphate  (cytosol)
   Genes: NODE_10_length_88147_cov_54_209856_34

5. Glucose 6-phosphate dehydrogenase, EC 1.1.1.363, 1.1.1.49
   D-Glucose 6-phosphate + NADP+ <-> 6-phospho-D-glucono-1,5-lactone + H+ + NADPH  (cytosol)
   Genes: NODE_3_length_725751_cov_64_567532_480

6. 6-phosphogluconolactonase, EC 3.1.1.31
   6-phospho-D-glucono-1,5-lactone + H2O -> 6-Phospho-D-gluconate + H+  (cytosol)
   Genes: NODE_3_length_725751_cov_64_567532_55

7. Phosphogluconate dehydrogenase, EC 1.1.1.351, 1.1.1.44
   6-Phospho-D-gluconate + NADP+ -> CO2 + NADPH + D-Ribulose 5-phosphate  (cytosol)
   Genes: NODE_3_length_725751_cov_64_567532_472

8. Ribulose 5-phosphate 3-epimerase, EC 5.1.3.1
   D-Ribulose 5-phosphate <-> D-Xylulose 5-phosphate  (cytosol)
   Genes: NODE_2_length_783444_cov_68_266427_162

9. Ribose-5-phosphate isomerase, EC 5.3.1.6
   Alpha-D-Ribose 5-phosphate <-> D-Ribulose 5-phosphate  (cytosol)
   Genes: NODE_1_length_853921_cov_84_003566_567

10. Glucose 6 phosphate isomerase, EC 5.1.3.15, 5.3.1.9
   D-Glucose 6-phosphate <-> Beta D glucose 6 phosphate  (cytosol)
   Genes: NODE_1_length_853921_cov_84_003566_78

Genes: NODE_1_length_853921_cov_84_003566_475, NODE_3_length_725751_cov_64_567532_480, NODE_1_length_853921_cov_84_003566_78, NODE_3_length_725751_cov_64_567532_472, NODE_3_length_725751_cov_64_567532_55, NODE_2_length_783444_cov_68_266427_162, NODE_1_length_853921_cov_84_003566_567, NODE_1_length_853921_cov_84_003566_584, NODE_10_length_88147_cov_54_209856_34